One subsystem of Prochlorococcus MED4 (NWBRaVE/p-hm2-amgs-in-med4), a genome-scale metabolic model of Prochlorococcus marinus subsp. pastoris str. CCMP1986: 40 reactions and 28 genes.

1. ATP:AMP phosphotransferase
   ATP + AMP ⇌ 2 ADP  (cytoplasm)
   Genes: COBRAProtein503 [PMM1539]

2. Adenosine 5-monophosphate phosphohydrolase
   2 H2O + AMP ⇌ Orthophosphate + Adenosine  (cytoplasm)
   Genes: COBRAProtein429 [PMM1271]

3. AMP:diphosphate phospho-D-ribosyltransferase
   Diphosphate + AMP ⇌ 5-Phospho-alpha-D-ribose 1-diphosphate + Adenine  (cytoplasm)
   Genes: COBRAProtein389 [PMM1122]

4. 5-phosphoribosylamine:diphosphate phospho-alpha-D-ribosyltransferase
   H2O + L-Glutamine + 5-Phospho-alpha-D-ribose 1-diphosphate → Diphosphate + L-Glutamate + 5-Phosphoribosylamine  (cytoplasm)
   Genes: COBRAProtein3 [PMM0004]

5. 5-Phospho-D-ribosylamine:glycine ligase
   ATP + Glycine + 5-Phosphoribosylamine ⇌ ADP + Orthophosphate + 5-Phosphoribosylglycinamide  (cytoplasm)
   Genes: COBRAProtein322 [PMM0891] and COBRAProtein360 [PMM1004] and COBRAProtein457 [PMM1339] and COBRAProtein513 [PMM1589] and COBRAProtein458 [PMM1340]

6. 10-Formyltetrahydrofolate:5-phosphoribosylglycinamide formyltransferase
   10-Formyltetrahydrofolate + 5-Phosphoribosylglycinamide ⇌ Tetrahydrofolate + 5-Phosphoribosyl-N-formylglycinamide  (cytoplasm)
   Genes: COBRAProtein322 [PMM0891] and COBRAProtein360 [PMM1004] and COBRAProtein513 [PMM1589] and COBRAProtein458 [PMM1340]

7. 5-Phosphoribosylformylglycinamide:L-glutamine amido-ligase
   H2O + ATP + L-Glutamine + 5-Phosphoribosyl-N-formylglycinamide → ADP + Orthophosphate + L-Glutamate + 2-(Formamido)-N1-(5-phosphoribosyl)acetamidine  (cytoplasm)
   Genes: COBRAProtein2 [PMM0003] and COBRAProtein288 [PMM0779] and COBRAProtein289 [PMM0780]

8. 2-(Formamido)-N1-(5-phosphoribosyl)acetamidine cyclo-ligase
   ATP + 2-(Formamido)-N1-(5-phosphoribosyl)acetamidine → ADP + Orthophosphate + Aminoimidazole ribotide  (cytoplasm)
   Genes: COBRAProtein322 [PMM0891] and COBRAProtein360 [PMM1004] and COBRAProtein513 [PMM1589] and COBRAProtein458 [PMM1340]

9. 5-amino-1-(5-phospho-D-ribosyl)imidazole:carbon-dioxide ligase
   ATP + H+ + HCO3- + Aminoimidazole ribotide → ADP + Orthophosphate + 5-Carboxyamino-1-(5-phospho-D-ribosyl)imidazole  (cytoplasm)
   Genes: COBRAProtein264 [PMM0683]

10. 5-carboxyamino-1-(5-phospho-D-ribosyl)imidazole carboxymutase
   5-Carboxyamino-1-(5-phospho-D-ribosyl)imidazole → 1-(5-Phospho-D-ribosyl)-5-amino-4-imidazolecarboxylate  (cytoplasm)
   Genes: COBRAProtein61 [PMM0167]

11. 1-(5-Phosphoribosyl)-5-amino-4-carboxyimidazole:L-aspartate ligase
   ATP + L-Aspartate + 1-(5-Phospho-D-ribosyl)-5-amino-4-imidazolecarboxylate ⇌ ADP + Orthophosphate + 1-(5-Phosphoribosyl)-5-amino-4-(N-succinocarboxamide)-imidazole  (cytoplasm)
   Genes: COBRAProtein264 [PMM0683] and COBRAProtein457 [PMM1339] and COBRAProtein458 [PMM1340]

12. 1-(5-Phosphoribosyl)-5-amino-4-(N-succinocarboxamide)-imidazole AMP-lyase
   1-(5-Phosphoribosyl)-5-amino-4-(N-succinocarboxamide)-imidazole ⇌ Fumarate + 1-(5-Phosphoribosyl)-5-amino-4-imidazolecarboxamide  (cytoplasm)
   Genes: COBRAProtein482 [PMM1465]

13. 10-Formyltetrahydrofolate:5-phosphoribosyl-5-amino-4-imidazolecarboxamide formyltransferase
   10-Formyltetrahydrofolate + 1-(5-Phosphoribosyl)-5-amino-4-imidazolecarboxamide ⇌ Tetrahydrofolate + 1-(5-Phosphoribosyl)-5-formamido-4-imidazolecarboxamide  (cytoplasm)
   Genes: COBRAProtein108 [PMM0266]

14. IMP 1,2-hydrolase
   1-(5-Phosphoribosyl)-5-formamido-4-imidazolecarboxamide → H2O + IMP  (cytoplasm)
   Genes: COBRAProtein108 [PMM0266]

15. Inosine 5-monophosphate phosphohydrolase
   H2O + IMP ⇌ Orthophosphate + Inosine  (cytoplasm)
   Genes: COBRAProtein429 [PMM1271]

16. IMP:NAD+ oxidoreductase
   H2O + NAD+ + IMP → NADH + H+ + Xanthosine 5-phosphate  (cytoplasm)
   Genes: COBRAProtein370 [PMM1062] and COBRAProtein113 [PMM0279]

17. Xanthosine-5-phosphate:ammonia ligase
   ATP + Ammonia + Xanthosine 5-phosphate ⇌ Diphosphate + AMP + GMP  (cytoplasm)
   Genes: COBRAProtein10 [PMM0037]

18. ATP:GMP phosphotransferase
   ATP + GMP ⇌ ADP + GDP  (cytoplasm)
   Genes: COBRAProtein181 [PMM0467]

19. Guanosine 5-monophosphate phosphohydrolase
   H2O + GMP ⇌ Orthophosphate + Guanosine  (cytoplasm)
   Genes: COBRAProtein429 [PMM1271]

20. GMP:diphosphate 5-phospho-alpha-D-ribosyltransferase
   Diphosphate + GMP ⇌ 5-Phospho-alpha-D-ribose 1-diphosphate + Guanine  (cytoplasm)
   Genes: COBRAProtein389 [PMM1122]

21. Xanthosine 5-phosphate phosphohydrolase
   H2O + Xanthosine 5-phosphate ⇌ Orthophosphate + Xanthosine  (cytoplasm)
   Genes: COBRAProtein429 [PMM1271]

22. IMP:L-aspartate ligase
   GTP + L-Aspartate + IMP → Orthophosphate + GDP + N6-(1_2-Dicarboxyethyl)-AMP  (cytoplasm)
   Genes: COBRAProtein192 [PMM0506]

23. N6-(1,2-dicarboxyethyl)AMP AMP-lyase
   N6-(1_2-Dicarboxyethyl)-AMP → AMP + Fumarate  (cytoplasm)
   Genes: COBRAProtein482 [PMM1465]

24. ATP:GDP phosphotransferase
   ATP + GDP ⇌ ADP + GTP  (cytoplasm)
   Genes: COBRAProtein14 [PMM0046]

25. GTP diphosphohydrolase
   H2O + GTP → Diphosphate + GMP  (cytoplasm)
   Genes: COBRAProtein113 [PMM0279] and COBRAProtein549 [PMM1684] and COBRAProtein209 [PMM0548]

26. ATP:GTP 3-diphosphotransferase
   ATP + GTP → AMP + Guanosine 3-diphosphate 5-triphosphate  (cytoplasm)
   Genes: COBRAProtein76 [PMM0191]

27. guanosine 3-diphosphate 5-triphosphate 5-phosphohydrolase
   H2O + Guanosine 3-diphosphate 5-triphosphate → Orthophosphate + Guanosine 3_5-bis(diphosphate)  (cytoplasm)
   Genes: COBRAProtein177 [PMM0457]

28. guanosine-3,5-bis(diphosphate) 3-diphosphohydrolase
   H2O + Guanosine 3_5-bis(diphosphate) → Diphosphate + GDP  (cytoplasm)
   Genes: COBRAProtein76 [PMM0191]

29. GTP:pyruvate 2-O-phosphotransferase
   GDP + Phosphoenolpyruvate → Pyruvate + GTP  (cytoplasm)
   Genes: COBRAProtein332 [PMM0912]

30. ATP:dAMP phosphotransferase
   ATP + dAMP ⇌ ADP + dADP  (cytoplasm)
   Genes: COBRAProtein503 [PMM1539]

31. ATP:dADP phosphotransferase
   ATP + dADP → ADP + dATP  (cytoplasm)
   Genes: COBRAProtein14 [PMM0046]

32. dATP:pyruvate 2-O-phosphotransferase
   Phosphoenolpyruvate + dADP → Pyruvate + dATP  (cytoplasm)
   Genes: COBRAProtein332 [PMM0912]

33. 2-Deoxyadenosine 5-diphosphate:oxidized-thioredoxin 2-oxidoreductase
   ADP + Thioredoxin → H2O + dADP + Thioredoxin disulfide  (cytoplasm)
   Genes: COBRAProtein255 [PMM0661]

34. 2'-Deoxyguanosine 5'-diphosphate:oxidized-thioredoxin 2'-oxidoreductase
   GDP + Thioredoxin → H2O + Thioredoxin disulfide + dGDP  (cytoplasm)
   Genes: COBRAProtein255 [PMM0661]

35. ATP:dGDP phosphotransferase
   ATP + dGDP → ADP + dGTP  (cytoplasm)
   Genes: COBRAProtein14 [PMM0046]

36. 2-Deoxyguanosine 5-triphosphate diphosphohydrolase
   H2O + dGTP → Diphosphate + dGMP  (cytoplasm)
   Genes: COBRAProtein113 [PMM0279] and COBRAProtein549 [PMM1684] and COBRAProtein209 [PMM0548]

37. 2-Deoxyguanosine 5-monophosphate phosphohydrolase
   H2O + dGMP ⇌ Orthophosphate + Deoxyguanosine  (cytoplasm)
   Genes: COBRAProtein429 [PMM1271]

38. ATP:dGMP phosphotransferase
   ATP + dGMP ⇌ ADP + dGDP  (cytoplasm)
   Genes: COBRAProtein181 [PMM0467]

39. dGTP:pyruvate 2-O-phosphotransferase
   Phosphoenolpyruvate + dGDP → Pyruvate + dGTP  (cytoplasm)
   Genes: COBRAProtein332 [PMM0912]

40. 2-Deoxyadenosine 5-monophosphate phosphohydrolase
   H2O + dAMP ⇌ Orthophosphate + Deoxyadenosine  (cytoplasm)
   Genes: COBRAProtein429 [PMM1271]

Subsystem: Purine metabolism